# Metabolic pathways - Lactococcus cremoris subsp. cremoris KW2 (part 4 of 5)
KEGG pathway llw01100
Organism: Lactococcus cremoris subsp. cremoris KW2 (Prokaryotes > Bacteria > Bacilli > Lactococcus)
Derived from the reference map by orthology, which does not show that the pathway is active here.

## Further reactions
* D-Ribose 5-phosphate <=> 5-Phospho-alpha-D-ribose 1-diphosphate. ATP + D-Ribose 5-phosphate <=> AMP + 5-Phospho-alpha-D-ribose 1-diphosphate (R01049, EC 2.7.6.1). Catalysed by ribose-phosphate pyrophosphokinase: prs1 (kw2_0763), prs2 (kw2_1914).
* 2-Oxoadipate <=> Glutaryl-CoA. 2-Oxoadipate + CoA + NAD+ <=> Glutaryl-CoA + CO2 + NADH + H+ (R01933, EC 1.2.1.-). Catalysed by dihydrolipoyl dehydrogenase: kw2_0046.
* Malonyl-[acyl-carrier protein] + Hexadecanoyl-[acp] <=> 3-Oxostearoyl-[acp]. Hexadecanoyl-[acp] + Malonyl-[acyl-carrier protein] <=> 3-Oxostearoyl-[acp] + Acyl-carrier protein + CO2 (R07762, EC 2.3.1.179). Catalysed by 3-oxoacyl-[acyl-carrier-protein] synthase II: fabF.
* 3-Oxostearoyl-[acp] <=> (3R)-3-Hydroxyoctadecanoyl-[acyl-carrier protein]. 3-Oxostearoyl-[acp] + NADPH + H+ <=> (3R)-3-Hydroxyoctadecanoyl-[acyl-carrier protein] + NADP+ (R07763, EC 1.1.1.100). Catalysed by 3-oxoacyl-[acyl-carrier protein] reductase: fabG, kw2_0744, kw2_1337, kw2_1765.
* (3R)-3-Hydroxyoctadecanoyl-[acyl-carrier protein] <=> (2E)-Octadecenoyl-[acp]. (3R)-3-Hydroxyoctadecanoyl-[acyl-carrier protein] <=> (2E)-Octadecenoyl-[acp] + H2O (R07764, EC 2.3.1.-, 4.2.1.-). Catalysed by 3-hydroxyacyl-[acyl-carrier-protein] dehydratase: kw2_0533, fabZ.
* (2E)-Octadecenoyl-[acp] <=> Octadecanoyl-[acyl-carrier protein]. (2E)-Octadecenoyl-[acp] + NADH + H+ <=> Octadecanoyl-[acyl-carrier protein] + NAD+ (R07765, EC 1.3.1.9). Catalysed by enoyl-[acyl-carrier protein] reductase I: kw2_0534; enoyl-[acyl-carrier protein] reductase II: kw2_1766.
* Octanoic acid <=> [Lipoyl-carrier protein E2]-N6-octanoyl-L-lysine. ATP + Octanoic acid + Lipoyl-carrier protein E2 <=> [Lipoyl-carrier protein E2]-N6-octanoyl-L-lysine + AMP + Diphosphate (R12429, EC 6.3.1.20). Catalysed by lipoate---protein ligase: kw2_0050.
* Retinol <=> Retinal. Retinol + NAD+ <=> Retinal + NADH + H+ (R02124, EC 1.1.1.1). Catalysed by alcohol dehydrogenase: kw2_1503; alcohol dehydrogenase, propanol-preferring: kw2_1862.
* CoA <=> Acyl-carrier protein. CoA + Apo-[acyl-carrier protein] <=> Adenosine 3',5'-bisphosphate + Acyl-carrier protein (R01625, EC 2.7.8.7). Catalysed by holo-[acyl-carrier protein] synthase: acpS (kw2_0806).
* Propanoyl-CoA <=> Propanoyl phosphate. Propanoyl-CoA + Orthophosphate <=> Propanoyl phosphate + CoA (R00921, EC 2.3.1.8). Catalysed by phosphate acetyltransferase: pta.
* L-Glutamate <=> L-Glutamine. L-Glutamine + H2O <=> L-Glutamate + Ammonia (R00256, EC 3.5.1.2, 6.3.5.5). Catalysed by carbamoyl-phosphate synthase large subunit: carB; carbamoyl-phosphate synthase small subunit: carA; phosphoribosylformylglycinamidine synthase subunit PurQ / glutaminase: purQ.
* L-Glutamate <=> D-Glutamate (R00260, EC 5.1.1.3). Catalysed by glutamate racemase: murI (kw2_1242).
* 2-Oxoglutarate <=> L-Glutamate. 2 L-Glutamate + NADP+ <=> L-Glutamine + 2-Oxoglutarate + NADPH + H+ (R00114, EC 1.4.1.13). Catalysed by glutamate synthase (NADPH) large chain: kw2_1246; glutamate synthase (NADPH) small chain: kw2_1245.
* Pyridoxine <=> Pyridoxine phosphate. ATP + Pyridoxine <=> ADP + Pyridoxine phosphate (R01909, EC 2.7.1.35). Catalysed by pyridoxine kinase: thiD1 (kw2_0443).
* Ammonia <=> Carbamoyl phosphate. ATP + Ammonia + HCO3- <=> ADP + Carbamoyl phosphate + H2O (R00150, EC 2.7.2.2). Catalysed by carbamate kinase: arcC1 (kw2_1666), arcC2 (kw2_2085), arcC3 (kw2_2086).
* L-Aspartate <=> D-Aspartate (R00491, EC 5.1.1.13). Catalysed by aspartate racemase: kw2_2285.
* Pyruvate <=> Acetyl phosphate. Pyruvate + Orthophosphate + Oxygen <=> Acetyl phosphate + Hydrogen peroxide + CO2 (R00207, EC 1.2.3.3). Catalysed by pyruvate oxidase: kw2_2096.
* Acetyl phosphate <=> Acetate. Acetyl phosphate + H2O <=> Acetate + Orthophosphate (R00317, EC 3.6.1.7). Catalysed by acylphosphatase: kw2_0559.
* Pyruvate <=> Acetyl-CoA. Acetyl-CoA + Formate <=> CoA + Pyruvate (R00212, EC 2.3.1.54). Catalysed by formate C-acetyltransferase: pflB (kw2_0605).
* Pyruvate <=> (S)-Lactate. (S)-Lactate + NAD+ <=> Pyruvate + NADH + H+ (R00703, EC 1.1.1.27). Catalysed by L-lactate dehydrogenase: kw2_0375, kw2_0455, kw2_1075, kw2_1318.
* Pyruvate <=> L-Cysteine. L-Cysteine + H2O <=> Hydrogen sulfide + Pyruvate + Ammonia (R00782, EC 4.4.1.13). Catalysed by cysteine-S-conjugate beta-lyase: kw2_0731; cysteine-S-conjugate beta-lyase: kw2_1987.
* L-Cystine <=> Thiocysteine. L-Cystine + H2O <=> Pyruvate + Ammonia + Thiocysteine (R02408, EC 4.4.1.13). Catalysed by cysteine-S-conjugate beta-lyase: kw2_0731; cysteine-S-conjugate beta-lyase: kw2_1987.
* D-Alanine <=> D-Alanyl-D-alanine. ATP + 2 D-Alanine <=> ADP + Orthophosphate + D-Alanyl-D-alanine (R01150, EC 6.3.2.4). Catalysed by D-alanine-D-alanine ligase: kw2_0344.
* D-Alanine <=> O-D-Alanyl-poly(ribitol phosphate). ATP + D-Alanine + Poly(ribitol phosphate) <=> AMP + Diphosphate + O-D-Alanyl-poly(ribitol phosphate) (R02718, EC 6.1.1.13). Catalysed by D-alanine--poly(phosphoribitol) ligase subunit 1: dltA (kw2_1214); D-alanine--poly(phosphoribitol) ligase subunit 2: dltC (kw2_1212).
* L-Cysteine + [Enzyme]-cysteine <=> [Enzyme]-S-sulfanylcysteine. [Enzyme]-cysteine + L-Cysteine <=> [Enzyme]-S-sulfanylcysteine + L-Alanine (R07460, EC 2.8.1.7). Catalysed by cysteine desulfurase: kw2_0485, kw2_1916.
* 3-Sulfino-L-alanine <=> Hypotaurine. 3-Sulfino-L-alanine <=> Hypotaurine + CO2 (R02466, EC 4.1.1.15). Catalysed by glutamate decarboxylase: kw2_1250.
* Taurine <=> L-Cysteate. L-Cysteate <=> Taurine + CO2 (R01682, EC 4.1.1.15). Catalysed by glutamate decarboxylase: kw2_1250.
* Phosphoenolpyruvate <=> Pyruvate. Nucleoside triphosphate + Pyruvate <=> NDP + Phosphoenolpyruvate (R02320, EC 2.7.1.40). Catalysed by pyruvate kinase: pyk.
* 2-Oxoglutarate <=> Succinyl-CoA. 2-Oxoglutarate + CoA + NAD+ <=> Succinyl-CoA + CO2 + NADH + H+ (R08549, EC 1.2.1.105). Catalysed by dihydrolipoyl dehydrogenase: kw2_0046.
* D-Glutamate <=> D-Glutamine. D-Glutamine + H2O <=> D-Glutamate + Ammonia (R01579, EC 3.5.1.2). Catalysed by phosphoribosylformylglycinamidine synthase subunit PurQ / glutaminase: purQ.
* (S)-Malate <=> (S)-Lactate. (S)-Malate <=> (S)-Lactate + CO2 (R11074, EC 4.1.1.101). Catalysed by malolactic enzyme: kw2_0875.
* 2-Hydroxy-6-oxoocta-2,4,7-trienoate <=> 3-Vinylcatechol. 3-Vinylcatechol + Oxygen <=> 2-Hydroxy-6-oxoocta-2,4,7-trienoate (R05404, EC 1.13.11.2). Catalysed by catechol 2,3-dioxygenase: kw2_0880.
* (S)-3-Hydroxyisobutyrate <=> (S)-Methylmalonate semialdehyde. (S)-3-Hydroxyisobutyrate + NAD+ <=> (S)-Methylmalonate semialdehyde + NADH + H+ (R05066, EC 1.1.1.31). Catalysed by 3-hydroxyisobutyrate dehydrogenase: kw2_2275.
* 2-Phenylacetamide <=> Phenylacetic acid. 2-Phenylacetamide + H2O <=> Phenylacetic acid + Ammonia (R02540, EC 3.5.1.4). Catalysed by amidase: kw2_0159.
* GTP <=> Guanosine 3'-diphosphate 5'-triphosphate. ATP + GTP <=> AMP + Guanosine 3'-diphosphate 5'-triphosphate (R00429, EC 2.7.6.5). Catalysed by GTP diphosphokinase / guanosine-3',5'-bis(diphosphate) 3'-diphosphatase: kw2_0086; GTP pyrophosphokinase: kw2_0365, kw2_0847.
* Guanosine 3',5'-bis(diphosphate) <=> GDP. Guanosine 3',5'-bis(diphosphate) + H2O <=> GDP + Diphosphate (R00336, EC 3.1.7.2). Catalysed by GTP diphosphokinase / guanosine-3',5'-bis(diphosphate) 3'-diphosphatase: kw2_0086.
* GDP <=> GTP. GTP + Pyruvate <=> GDP + Phosphoenolpyruvate (R00430, EC 2.7.1.40). Catalysed by pyruvate kinase: pyk.
* Guanine <=> GMP. GMP + Diphosphate <=> Guanine + 5-Phospho-alpha-D-ribose 1-diphosphate (R01229, EC 2.4.2.22, 2.4.2.8). Catalysed by hypoxanthine phosphoribosyltransferase: hpt1 (kw2_0018), hpt2 (kw2_1471); xanthine phosphoribosyltransferase: xpt (kw2_1095).
* Xanthine <=> Xanthosine 5'-phosphate. Xanthosine 5'-phosphate + Diphosphate <=> Xanthine + 5-Phospho-alpha-D-ribose 1-diphosphate (R02142, EC 2.4.2.22, 2.4.2.8). Catalysed by hypoxanthine phosphoribosyltransferase: hpt1, hpt2; xanthine phosphoribosyltransferase: xpt.
* Xanthosine 5'-phosphate <=> Xanthosine. Xanthosine 5'-phosphate + H2O <=> Xanthosine + Orthophosphate (R02719, EC 3.1.3.5). Catalysed by 5'-nucleotidase: kw2_1038.
* Xanthosine <=> Xanthine. Xanthosine + Orthophosphate <=> Xanthine + alpha-D-Ribose 1-phosphate (R02297, EC 2.4.2.1). Catalysed by purine-nucleoside phosphorylase: deoD.
* dGTP <=> dGMP. dGTP + H2O <=> dGMP + Diphosphate (R01855, EC 3.6.1.-). Catalysed by XTP/dITP diphosphohydrolase: kw2_1241.
* Deoxyguanosine <=> dGMP. dGMP + H2O <=> Deoxyguanosine + Orthophosphate (R01968, EC 3.1.3.5). Catalysed by 5'-nucleotidase: kw2_1038.
* Deoxyguanosine <=> Guanine. Deoxyguanosine + Orthophosphate <=> Guanine + 2-Deoxy-D-ribose 1-phosphate (R01969, EC 2.4.2.1). Catalysed by purine-nucleoside phosphorylase: deoD.
* GTP <=> dGTP. GTP + Formate <=> dGTP + CO2 + H2O (R11633, EC 1.1.98.6). Catalysed by ribonucleoside-triphosphate reductase (formate): nrdD (kw2_0266).
* Dihydrofolate <=> Folate. Dihydrofolate + NAD+ <=> Folate + NADH + H+ (R02235, EC 1.5.1.3). Catalysed by dihydrofolate reductase: kw2_1099.
* Folate <=> Tetrahydrofolate. Tetrahydrofolate + 2 NAD+ <=> Folate + 2 NADH + 2 H+ (R00937, EC 1.5.1.3). Catalysed by dihydrofolate reductase: kw2_1099.
* Folinic acid <=> 5,10-Methenyltetrahydrofolate. ATP + Folinic acid + H+ <=> ADP + Orthophosphate + 5,10-Methenyltetrahydrofolate (R02301, EC 6.3.3.2). Catalysed by 5-formyltetrahydrofolate cyclo-ligase: kw2_0162.
* Tetrahydrofolate <=> 10-Formyltetrahydrofolate. L-Methionyl-tRNA + 10-Formyltetrahydrofolate <=> Tetrahydrofolate + N-Formylmethionyl-tRNA (R03940, EC 2.1.2.9). Catalysed by methionyl-tRNA formyltransferase: fmt (kw2_1951).
* Tetrahydrofolate <=> 5,10-Methenyltetrahydrofolate. 5'-Phosphoribosylglycinamide + 5,10-Methenyltetrahydrofolate + H2O <=> 5'-Phosphoribosyl-N-formylglycinamide + Tetrahydrofolate (R04326, EC 2.1.2.2). Catalysed by phosphoribosylglycinamide formyltransferase 1: purN.
* Folate <=> Tetrahydrofolate. Tetrahydrofolate + 2 NADP+ <=> Folate + 2 NADPH + 2 H+ (R00940, EC 1.5.1.3). Catalysed by dihydrofolate reductase: kw2_1099.
* Dihydrofolate <=> Folate. Dihydrofolate + NADP+ <=> Folate + NADPH + H+ (R02236, EC 1.5.1.3). Catalysed by dihydrofolate reductase: kw2_1099.
* L-Methionine <=> Methanethiol. O-Acetyl-L-homoserine + Methanethiol <=> L-Methionine + Acetate (R00651, EC 2.5.1.49). Catalysed by O-acetylhomoserine (thiol)-lyase: kw2_0064.
* Adenosine <=> Adenine. Adenosine + Orthophosphate <=> Adenine + alpha-D-Ribose 1-phosphate (R01561, EC 2.4.2.1). Catalysed by purine-nucleoside phosphorylase: deoD.
* AMP <=> Adenine. AMP + Diphosphate <=> Adenine + 5-Phospho-alpha-D-ribose 1-diphosphate (R00190, EC 2.4.2.7). Catalysed by adenine phosphoribosyltransferase: apt (kw2_0592).
* dATP <=> dADP. dATP + Pyruvate <=> dADP + Phosphoenolpyruvate (R01138, EC 2.7.1.40). Catalysed by pyruvate kinase: pyk.
* dADP <=> dAMP. ATP + dAMP <=> ADP + dADP (R01547, EC 2.7.4.3). Catalysed by adenylate kinase: kw2_2139.
* dAMP <=> Deoxyadenosine. dAMP + H2O <=> Deoxyadenosine + Orthophosphate (R02088, EC 3.1.3.5). Catalysed by 5'-nucleotidase: kw2_1038.
* Deoxyadenosine <=> Deoxyinosine. Deoxyadenosine + H2O <=> Deoxyinosine + Ammonia (R02556, EC 3.5.4.4). Catalysed by adenosine deaminase: kw2_0288.
* Deoxyadenosine <=> Adenine. Deoxyadenosine + Orthophosphate <=> Adenine + 2-Deoxy-D-ribose 1-phosphate (R02557, EC 2.4.2.1). Catalysed by purine-nucleoside phosphorylase: deoD.
* ATP <=> dATP. ATP + Formate <=> dATP + CO2 + H2O (R11634, EC 1.1.98.6). Catalysed by ribonucleoside-triphosphate reductase (formate): nrdD.
* L-Methionine <=> L-Methionine S-oxide. L-Methionine + Thioredoxin disulfide + H2O <=> L-Methionine S-oxide + Thioredoxin (R02025, EC 1.8.4.14). Catalysed by L-methionine (R)-S-oxide reductase: kw2_2262.
* 1-(5'-Phosphoribosyl)-5-amino-4-imidazolecarboxamide <=> 5-Amino-4-imidazolecarboxyamide. 1-(5'-Phosphoribosyl)-5-amino-4-imidazolecarboxamide + Diphosphate <=> 5-Amino-4-imidazolecarboxyamide + 5-Phospho-alpha-D-ribose 1-diphosphate (R04378, EC 2.4.2.7). Catalysed by adenine phosphoribosyltransferase: apt.
* Hypoxanthine <=> Deoxyinosine. Deoxyinosine + Orthophosphate <=> Hypoxanthine + 2-Deoxy-D-ribose 1-phosphate (R02748, EC 2.4.2.1). Catalysed by purine-nucleoside phosphorylase: deoD.
* IMP <=> Hypoxanthine. IMP + Diphosphate <=> Hypoxanthine + 5-Phospho-alpha-D-ribose 1-diphosphate (R01132, EC 2.4.2.8). Catalysed by hypoxanthine phosphoribosyltransferase: hpt1, hpt2.
* IMP <=> GMP. IMP + Ammonia + NADP+ <=> GMP + NADPH + H+ (R01134, EC 1.7.1.7). Catalysed by GMP reductase: guaC (kw2_1091).
* Dimethylallyl diphosphate <=> tRNA containing 6-isopentenyladenosine. Dimethylallyl diphosphate + tRNA adenine <=> Diphosphate + tRNA containing 6-isopentenyladenosine (R01122, EC 2.5.1.75). Catalysed by tRNA dimethylallyltransferase: miaA (kw2_0582).
* 3-Methyl-2-oxobutanoic acid <=> L-Valine. L-Valine + Pyruvate <=> 3-Methyl-2-oxobutanoic acid + L-Alanine (R01215, EC 2.6.1.66). Catalysed by alanine-synthesizing transaminase: kw2_0153.
* 2-Oxobutanoate <=> Propanoyl-CoA. 2-Oxobutanoate + CoA <=> Propanoyl-CoA + Formate (R06987, EC 2.3.1.54). Catalysed by formate C-acetyltransferase: pflB.
* alpha-D-Glucose <=> D-Fructose (R00878, EC 5.3.1.5). Catalysed by xylose isomerase: xylA (kw2_1461).
* D-Fructose <=> D-Fructose 6-phosphate. ATP + D-Fructose <=> ADP + D-Fructose 6-phosphate (R00760, EC 2.7.1.4). Catalysed by fructokinase: kw2_1434.
* D-Fructose 1-phosphate <=> Glycerone phosphate. D-Fructose 1-phosphate <=> Glycerone phosphate + D-Glyceraldehyde (R02568, EC 4.1.2.13). Catalysed by fructose-bisphosphate aldolase, class II: kw2_1283, fba.
* D-Fructose 1-phosphate <=> D-Fructose 1,6-bisphosphate. ATP + D-Fructose 1-phosphate <=> ADP + D-Fructose 1,6-bisphosphate (R13203, EC 2.7.1.56). Catalysed by 1-phosphofructokinase: kw2_0954.
* D-Mannose <=> D-Mannose 6-phosphate. Protein N(pi)-phospho-L-histidine + D-Mannose <=> Protein histidine + D-Mannose 6-phosphate (R02630, EC 2.7.1.191). Catalysed by mannose PTS system EIIAB component: kw2_1676; mannose PTS system EIIC component: kw2_1677; mannose PTS system EIID component: kw2_1678.
* D-Fructose <=> D-Fructose 1-phosphate. Protein N(pi)-phospho-L-histidine + D-Fructose <=> Protein histidine + D-Fructose 1-phosphate (R03232, EC 2.7.1.202). Catalysed by fructose PTS system EIIA component: kw2_1284; fructose PTS system EIIB component: kw2_1282; fructose PTS system EIIBC or EIIC component: kw2_0955, kw2_1281.
* alpha-D-Glucose <=> beta-D-Glucose (R01602, EC 5.1.3.3). Catalysed by aldose 1-epimerase: kw2_1458, galM.
* beta-D-Glucose <=> beta-D-Glucose 6-phosphate. ATP + beta-D-Glucose <=> ADP + beta-D-Glucose 6-phosphate (R01600, EC 2.7.1.2). Catalysed by glucokinase: kw2_2077.
* alpha-D-Glucose 6-phosphate <=> alpha-D-Glucose. Protein N(pi)-phospho-L-histidine + D-Glucose <=> Protein histidine + alpha-D-Glucose 6-phosphate (R02738, EC 2.7.1.199). Catalysed by sugar PTS system EIIA component: kw2_0432.
* CMP <=> Cytidine. CMP + H2O <=> Cytidine + Orthophosphate (R00511, EC 3.1.3.5). Catalysed by 5'-nucleotidase: kw2_1038.
* Cytidine <=> Uridine. Cytidine + H2O <=> Uridine + Ammonia (R01878, EC 3.5.4.5). Catalysed by cytidine deaminase: kw2_1382.
* Cytidine <=> Cytosine. Cytidine + Orthophosphate <=> Cytosine + alpha-D-Ribose 1-phosphate (R02296, EC 2.4.2.2). Catalysed by pyrimidine-nucleoside phosphorylase: pdp.
* CMP <=> Cytidine. ATP + Cytidine <=> ADP + CMP (R00513, EC 2.7.1.48). Catalysed by uridine kinase: udk (kw2_1626).
* CMP <=> Cytidine. UTP + Cytidine <=> UDP + CMP (R00516). Catalysed by uridine kinase: udk.
* CMP <=> Cytidine. GTP + Cytidine <=> GDP + CMP (R00517, EC 2.7.1.48). Catalysed by uridine kinase: udk.
* CMP <=> Cytidine. dATP + Cytidine <=> dADP + CMP (R01548). Catalysed by uridine kinase: udk.
* CMP <=> Cytidine. dGTP + Cytidine <=> dGDP + CMP (R02091). Catalysed by uridine kinase: udk.
* CMP <=> Cytidine. dCTP + Cytidine <=> dCDP + CMP (R02371). Catalysed by uridine kinase: udk.
* CMP <=> Cytidine. dUTP + Cytidine <=> dUDP + CMP (R02372). Catalysed by uridine kinase: udk.
* CDP <=> CMP. ATP + CMP <=> ADP + CDP (R00512, EC 2.7.4.25). Catalysed by CMP/dCMP kinase: cmk (kw2_1673).
* dUDP <=> dUMP. ATP + dUMP <=> ADP + dUDP (R02098, EC 2.7.4.9). Catalysed by dTMP kinase: tmk.
* dUMP <=> dCMP. dCMP + H2O <=> dUMP + Ammonia (R01663, EC 3.5.4.12). Catalysed by dCMP deaminase: kw2_1087.
* dUTP <=> UTP. UTP + Formate <=> dUTP + CO2 + H2O (R11635, EC 1.1.98.6). Catalysed by ribonucleoside-triphosphate reductase (formate): nrdD.
* CTP <=> dCTP. CTP + Formate <=> dCTP + CO2 + H2O (R11636, EC 1.1.98.6). Catalysed by ribonucleoside-triphosphate reductase (formate): nrdD.
* L-Serine <=> Dehydroalanine. L-Serine <=> Dehydroalanine + H2O (R00590, EC 4.3.1.17). Catalysed by L-serine dehydratase: kw2_0773, kw2_0774.
* L-Serine <=> 5,10-Methylenetetrahydromethanopterin. L-Serine + 5,6,7,8-Tetrahydromethanopterin <=> 5,10-Methylenetetrahydromethanopterin + Glycine + H2O (R09099, EC 2.1.2.1). Catalysed by glycine hydroxymethyltransferase: glyA.
* Chitin <=> N-Acetyl-D-glucosamine. Chitin + H2O <=> N-Acetyl-D-glucosamine + Chitin (R01206, EC 3.2.1.14). Catalysed by chitinase: kw2_2004.
* Chitin <=> Chitobiose. Chitin + H2O <=> Chitobiose + Chitin (R02334, EC 3.2.1.14). Catalysed by chitinase: kw2_2004.
* Chitobiose <=> N-Acetyl-D-glucosamine. Chitobiose + H2O <=> 2 N-Acetyl-D-glucosamine (R00022, EC 3.2.1.52). Catalysed by beta-N-acetylhexosaminidase: kw2_0474; hexosaminidase: kw2_1441.
* Hydroxyproline <=> L-1-Pyrroline-3-hydroxy-5-carboxylate. Hydroxyproline + NAD+ <=> L-1-Pyrroline-3-hydroxy-5-carboxylate + NADH + H+ (R03291, EC 1.5.1.2). Catalysed by pyrroline-5-carboxylate reductase: proC.
* Hydroxyproline <=> L-1-Pyrroline-3-hydroxy-5-carboxylate. Hydroxyproline + NADP+ <=> L-1-Pyrroline-3-hydroxy-5-carboxylate + NADPH + H+ (R03293, EC 1.5.1.2). Catalysed by pyrroline-5-carboxylate reductase: proC.
* alpha-D-Ribose 1-phosphate <=> D-Ribose 5-phosphate (R01057, EC 5.4.2.7). Catalysed by phosphopentomutase: deoB (kw2_0923).
* UMP <=> Uridine. UMP + H2O <=> Uridine + Orthophosphate (R00963, EC 3.1.3.5). Catalysed by 5'-nucleotidase: kw2_1038.
* UMP <=> Uracil. UMP + Diphosphate <=> Uracil + 5-Phospho-alpha-D-ribose 1-diphosphate (R00966, EC 2.4.2.9). Catalysed by uracil phosphoribosyltransferase: upp (kw2_1985); pyrimidine operon attenuation protein / uracil phosphoribosyltransferase: pyrR (kw2_1564).
* UMP <=> Uridine. UTP + Uridine <=> UDP + UMP (R00967). Catalysed by uridine kinase: udk.
* UMP <=> Uridine. GTP + Uridine <=> GDP + UMP (R00968, EC 2.7.1.48). Catalysed by uridine kinase: udk.
* UMP <=> Uridine. ITP + Uridine <=> IDP + UMP (R00970). Catalysed by uridine kinase: udk.
* UMP <=> Uridine. dGTP + Uridine <=> dGDP + UMP (R01880). Catalysed by uridine kinase: udk.
* UMP <=> Uridine. dTTP + Uridine <=> dTDP + UMP (R02097). Catalysed by uridine kinase: udk.
* UMP <=> Uridine. dCTP + Uridine <=> dCDP + UMP (R02327). Catalysed by uridine kinase: udk.
* UMP <=> Uridine. dUTP + Uridine <=> dUDP + UMP (R02332). Catalysed by uridine kinase: udk.
* Thiamin diphosphate <=> Thiamin monophosphate. Thiamin diphosphate + H2O <=> Thiamin monophosphate + Orthophosphate (R00615, EC 3.6.1.-). Catalysed by ribosome biogenesis GTPase / thiamine phosphate phosphatase: kw2_1998.
* Thiamin diphosphate <=> Thiamin triphosphate. Thiamin diphosphate + ADP <=> Thiamin triphosphate + AMP (R11319, EC 2.7.4.3). Catalysed by adenylate kinase: kw2_2139.
* Inositol 1-phosphate <=> myo-Inositol. Inositol 1-phosphate + H2O <=> myo-Inositol + Orthophosphate (R01185, EC 3.1.3.25). Catalysed by myo-inositol-1(or 4)-monophosphatase: kw2_0496.
* Menaquinone <=> Menaquinol. Menaquinone + H+ + NADH <=> Menaquinol + NAD+ (R02964, EC 1.6.5.2). Catalysed by NAD(P)H dehydrogenase (quinone): kw2_2232.
* 2-Polyprenyl-6-methoxy-1,4-benzoquinone <=> 2-Polyprenyl-3-methyl-6-methoxy-1,4-benzoquinone. 2-Polyprenyl-6-methoxy-1,4-benzoquinone + S-Adenosyl-L-methionine <=> 2-Polyprenyl-3-methyl-6-methoxy-1,4-benzoquinone + S-Adenosyl-L-homocysteine (R08774). Catalysed by demethylmenaquinone methyltransferase / 2-methoxy-6-polyprenyl-1,4-benzoquinol methylase: menG.
* Links Ubiquinol and Ubiquinone. 2 Ubiquinol + Oxygen + 4 H+ <=> 2 Ubiquinone + 2 H2O + 4 H+ (R11325, EC 7.1.1.7). Catalysed by cytochrome bd ubiquinol oxidase subunit I: cydA (kw2_0645); cytochrome bd ubiquinol oxidase subunit II: cydB (kw2_0646).
* UDP-N-acetylmuramoyl-L-alanyl-gamma-D-glutamyl-meso-2,6-diaminopimelate <=> UDP-N-acetylmuramoyl-L-alanyl-D-glutamyl-6-carboxy-L-lysyl-D-alanyl-D-alanine. ATP + UDP-N-acetylmuramoyl-L-alanyl-gamma-D-glutamyl-meso-2,6-diaminopimelate + D-Alanyl-D-alanine <=> ADP + Orthophosphate + UDP-N-acetylmuramoyl-L-alanyl-D-glutamyl-6-carboxy-L-lysyl-D-alanyl-D-alanine (R04617, EC 6.3.2.10). Catalysed by UDP-N-acetylmuramoyl-tripeptide--D-alanyl-D-alanine ligase: murF (kw2_0345).
* UDP-N-acetylmuramoyl-L-alanyl-D-glutamyl-6-carboxy-L-lysyl-D-alanyl-D-alanine <=> Undecaprenyl-diphospho-N-acetylmuramoyl-L-alanyl-D-glutamyl-meso-2,6-diaminopimeloyl-D-alanyl-D-alanine. UDP-N-acetylmuramoyl-L-alanyl-D-glutamyl-6-carboxy-L-lysyl-D-alanyl-D-alanine + di-trans,poly-cis-Undecaprenyl phosphate <=> UMP + Undecaprenyl-diphospho-N-acetylmuramoyl-L-alanyl-D-glutamyl-meso-2,6-diaminopimeloyl-D-alanyl-D-alanine (R05630, EC 2.7.8.13). Catalysed by phospho-N-acetylmuramoyl-pentapeptide-transferase: mraY (kw2_0842).
* Undecaprenyl-diphospho-N-acetylmuramoyl-L-alanyl-D-glutamyl-meso-2,6-diaminopimeloyl-D-alanyl-D-alanine <=> Undecaprenyl-diphospho-N-acetylmuramoyl-(N-acetylglucosamine)-L-alanyl-D-glutamyl-meso-2,6-diaminopimeloyl-D-alanyl-D-alanine. Undecaprenyl-diphospho-N-acetylmuramoyl-L-alanyl-D-glutamyl-meso-2,6-diaminopimeloyl-D-alanyl-D-alanine + UDP-N-acetyl-alpha-D-glucosamine <=> Undecaprenyl-diphospho-N-acetylmuramoyl-(N-acetylglucosamine)-L-alanyl-D-glutamyl-meso-2,6-diaminopimeloyl-D-alanyl-D-alanine + UDP (R05032, EC 2.4.1.227). Catalysed by UDP-N-acetylglucosamine--N-acetylmuramyl-(pentapeptide) pyrophosphoryl-undecaprenol N-acetylglucosamine transferase: murG (kw2_1544).
* Sucrose <=> D-Glucose + D-Fructose. Sucrose + H2O <=> D-Fructose + D-Glucose (R00801, EC 3.2.1.20). Catalysed by alpha-glucosidase: kw2_0640, kw2_1645.
* 1,3-beta-D-Glucan <=> D-Glucose. 1,3-beta-D-Glucan + H2O <=> D-Glucose + 1,3-beta-D-Glucan (R00308, EC 3.2.1.58). Catalysed by glucan 1,3-beta-glucosidase: kw2_1119.
* O-Succinyl-L-homoserine <=> 2-Oxobutanoate. O-Succinyl-L-homoserine + H2O <=> 2-Oxobutanoate + Succinate + Ammonia (R00999, EC 2.5.1.48). Catalysed by cystathionine gamma-synthase: kw2_1988.
* O-Succinyl-L-homoserine <=> L-Homocysteine. O-Succinyl-L-homoserine + Hydrogen sulfide <=> L-Homocysteine + Succinate (R01288, EC 2.5.1.48). Catalysed by cystathionine gamma-synthase: kw2_1988.
* (Indol-3-yl)acetamide <=> Indole-3-acetate. (Indol-3-yl)acetamide + H2O <=> Indole-3-acetate + Ammonia (R03096, EC 3.5.1.4). Catalysed by amidase: kw2_0159.
* Nicotinate D-ribonucleotide <=> Nicotinate. Nicotinate D-ribonucleotide + Diphosphate + ADP + Orthophosphate <=> Nicotinate + 5-Phospho-alpha-D-ribose 1-diphosphate + ATP + H2O + H+ (R01724, EC 6.3.4.21). Catalysed by nicotinate phosphoribosyltransferase: pncB (kw2_1046).
* Nicotinate D-ribonucleotide <=> Nicotinate D-ribonucleoside. Nicotinate D-ribonucleotide + H2O <=> Nicotinate D-ribonucleoside + Orthophosphate (R03346, EC 3.1.3.5). Catalysed by 5'-nucleotidase: kw2_1038.
* Nicotinate D-ribonucleoside <=> Nicotinate. Nicotinate D-ribonucleoside + Orthophosphate <=> Nicotinate + alpha-D-Ribose 1-phosphate + H+ (R02295, EC 2.4.2.1). Catalysed by purine-nucleoside phosphorylase: deoD.
* NAD+ <=> NADP+. ATP + NAD+ <=> ADP + NADP+ (R00104, EC 2.7.1.23). Catalysed by NAD+ kinase: kw2_0366.
* dGDP <=> dGTP. dGTP + Pyruvate <=> dGDP + Phosphoenolpyruvate (R01858, EC 2.7.1.40). Catalysed by pyruvate kinase: pyk.
* dGDP <=> dGMP. ATP + dGMP <=> ADP + dGDP (R02090, EC 2.7.4.8). Catalysed by guanylate kinase: gmk.
* dCDP <=> dCMP. ATP + dCMP <=> ADP + dCDP (R01665, EC 2.7.4.25). Catalysed by CMP/dCMP kinase: cmk.
* L-Alanine <=> D-Alanine (R00401, EC 5.1.1.1). Catalysed by alanine racemase: alr (kw2_0807).
* 2,3-Dihydroxytoluene <=> 2-Hydroxy-6-keto-2,4-heptadienoate. 2,3-Dihydroxytoluene + Oxygen <=> 2-Hydroxy-6-keto-2,4-heptadienoate (R04089, EC 1.13.11.2). Catalysed by catechol 2,3-dioxygenase: kw2_0880.
* L-Citrulline <=> L-Arginine. L-Arginine + H2O <=> L-Citrulline + Ammonia (R00552, EC 3.5.3.6). Catalysed by arginine deiminase: arcA (kw2_2089).
* 4-Guanidinobutanamide <=> 4-Guanidinobutanoate. 4-Guanidinobutanamide + H2O <=> 4-Guanidinobutanoate + Ammonia (R03180, EC 3.5.1.4). Catalysed by amidase: kw2_0159.
* Indole <=> L-Tryptophan. L-Serine + Indole <=> L-Tryptophan + H2O (R00674, EC 4.2.1.20). Catalysed by tryptophan synthase alpha chain: trpA; tryptophan synthase beta chain: trpB.
* Pyridoxamine phosphate <=> Pyridoxamine. ATP + Pyridoxamine <=> ADP + Pyridoxamine phosphate (R02493, EC 2.7.1.35). Catalysed by pyridoxine kinase: thiD1.
* D-Gluconic acid <=> 6-Phospho-D-gluconate. ATP + D-Gluconic acid <=> ADP + 6-Phospho-D-gluconate (R01737, EC 2.7.1.12). Catalysed by gluconokinase: gntK (kw2_2250).
* O-Phospho-L-serine <=> L-Cysteine. O-Phospho-L-serine + Hydrogen sulfide <=> L-Cysteine + Orthophosphate (R07274, EC 2.5.1.47). Catalysed by cysteine synthase: cysK1, cysK2.
* Thiamine <=> 5-(2-Hydroxyethyl)-4-methylthiazole + 4-Amino-5-hydroxymethyl-2-methylpyrimidine. Thiamine + H2O <=> 4-Amino-5-hydroxymethyl-2-methylpyrimidine + 5-(2-Hydroxyethyl)-4-methylthiazole + H+ (R02133, EC 3.5.99.2). Catalysed by thiaminase (transcriptional activator TenA): kw2_1757.
* 4-Amino-5-aminomethyl-2-methylpyrimidine <=> 4-Amino-5-hydroxymethyl-2-methylpyrimidine. 4-Amino-5-aminomethyl-2-methylpyrimidine + H2O <=> 4-Amino-5-hydroxymethyl-2-methylpyrimidine + Ammonia (R09993, EC 3.5.99.2). Catalysed by thiaminase (transcriptional activator TenA): kw2_1757.
* Thymine <=> Thymidine. Thymidine + Orthophosphate <=> Thymine + 2-Deoxy-D-ribose 1-phosphate (R01570, EC 2.4.2.2). Catalysed by pyrimidine-nucleoside phosphorylase: pdp.
* Thymidine <=> dTMP. ATP + Thymidine <=> ADP + dTMP (R01567, EC 2.7.1.21). Catalysed by thymidine kinase: kw2_0546.
* Thymidine <=> dTMP. dTMP + H2O <=> Thymidine + Orthophosphate (R01569, EC 3.1.3.5). Catalysed by 5'-nucleotidase: kw2_1038.
* Biotin <=> Biotinyl-5'-AMP. ATP + Biotin <=> Diphosphate + Biotinyl-5'-AMP (R01074, EC 6.3.4.15). Catalysed by BirA family transcriptional regulator, biotin operon repressor / biotin---[acetyl-CoA-carboxylase] ligase: kw2_1759, kw2_1963.
* Biotinyl-5'-AMP <=> Holo-[carboxylase]. Biotinyl-5'-AMP + Apo-[carboxylase] <=> AMP + Holo-[carboxylase] (R05145, EC 6.3.4.15). Catalysed by BirA family transcriptional regulator, biotin operon repressor / biotin---[acetyl-CoA-carboxylase] ligase: kw2_1759, kw2_1963.
* Starch <=> Dextrin. Starch <=> Dextrin + Maltose (R02112, EC 3.2.1.1, 3.2.1.133). Catalysed by alpha-amylase: kw2_1646; cyclomaltodextrinase / maltogenic alpha-amylase / neopullulanase: kw2_1649.
* Cyclomaltodextrin <=> Maltodextrin. Cyclomaltodextrin + H2O <=> Maltodextrin (R03122, EC 3.2.1.54). Catalysed by cyclomaltodextrinase / maltogenic alpha-amylase / neopullulanase: kw2_1649.
* Maltodextrin <=> Maltose. Maltodextrin + H2O <=> Maltose (R11262, EC 3.2.1.1, 3.2.1.133). Catalysed by alpha-amylase: kw2_1646; cyclomaltodextrinase / maltogenic alpha-amylase / neopullulanase: kw2_1649.
* Maltose <=> D-Glucose. Maltose + H2O <=> 2 D-Glucose (R00028, EC 3.2.1.20). Catalysed by alpha-glucosidase: kw2_0640, kw2_1645.
* Maltose <=> D-Glucose. Maltose + Orthophosphate <=> D-Glucose + beta-D-Glucose 1-phosphate (R01555, EC 2.4.1.8). Catalysed by maltose phosphorylase: kw2_1644.
* Maltose <=> D-Glucose. Amylose + n D-Glucose <=> n Maltose (R05196, EC 2.4.1.25). Catalysed by 4-alpha-glucanotransferase: kw2_0635.
* Tetrahydrobiopterin <=> 7,8-Dihydrobiopterin. Tetrahydrobiopterin + NADP+ <=> 7,8-Dihydrobiopterin + NADPH + H+ (R11765, EC 1.5.1.3). Catalysed by dihydrofolate reductase: kw2_1099.
* Reduced FMN <=> FMN. Reduced FMN + NADP+ <=> FMN + NADPH + H+ (R05706, EC 1.5.1.38). Catalysed by FMN reductase (NADPH): kw2_0550.
* Propanoate <=> Propanoyl phosphate. ATP + Propanoate <=> ADP + Propanoyl phosphate (R01353, EC 2.7.2.1). Catalysed by acetate kinase: ackA1, ackA2.
* D-Tagatose 6-phosphate <=> D-Tagatose 1,6-bisphosphate. D-Tagatose 6-phosphate + ATP <=> D-Tagatose 1,6-bisphosphate + ADP (R03236, EC 2.7.1.11). Catalysed by 6-phosphofructokinase 1: pfkA.
* D-Tagatose 6-phosphate <=> D-Tagatose 1,6-bisphosphate. CTP + D-Tagatose 6-phosphate <=> CDP + D-Tagatose 1,6-bisphosphate (R03237, EC 2.7.1.11). Catalysed by 6-phosphofructokinase 1: pfkA.
* D-Tagatose 6-phosphate <=> D-Tagatose 1,6-bisphosphate. UTP + D-Tagatose 6-phosphate <=> UDP + D-Tagatose 1,6-bisphosphate (R03238, EC 2.7.1.11). Catalysed by 6-phosphofructokinase 1: pfkA.
